SRR9220540.asm1 (Gibbons-Lab/2021_microbiome_course_data): Alanine and Aspartate Metabolism
Organism: an organism or community that the file does not name
11 reactions and 27 genes.
The model file names no subsystems; reactions are grouped by the subsystem or pathway that their identifiers have in BiGG, VMH, KEGG or MetaCyc, so a group may be only a fragment of its pathway.

1. Alanine racemase, EC 5.1.1.1
   L-Alanine <=> D-Alanine  (cytosol)
   Genes: k141_104_23 or k141_142_10 or k141_151_22 or k141_463_20 or k141_664_2
   Rhea 20249, 20250; KEGG R00401; MetaNetX MNXR95693

2. D-Amino acid dehydrogenase, EC 1.4.99.1
   D-Alanine + Flavin adenine dinucleotide oxidized + H2O => Flavin adenine dinucleotide reduced + Ammonium + Pyruvate  (cytosol)
   Genes: k141_104_22
   MetaNetX MNXR97073

3. L-alanine transaminase, EC 2.6.1.2
   2-Oxoglutarate + L-Alanine <=> L-Glutamate + Pyruvate  (cytosol)
   Genes: k141_1465_28 or k141_1519_5 or k141_717_3 or k141_809_103
   Rhea 19453, 19454; KEGG R00258; MetaNetX MNXR95698

4. Aspartate transaminase, EC 2.6.1.1
   2-Oxoglutarate + L-Aspartate <=> L-Glutamate + Oxaloacetate  (cytosol)
   Genes: k141_1465_28 or k141_1519_5 or k141_1592_2 or k141_1593_76 or k141_463_19 or k141_69_21 or k141_717_3 or k141_809_103 or k141_835_28
   Rhea 21824, 21825; KEGG R00355; MetaNetX MNXR96079

5. L-asparaginase, EC 3.5.1.1, 3.5.1.38, 3.5.5.4
   L-Asparagine + H2O => L-Aspartate + Ammonium  (periplasm)
   Genes: k141_151_13 or k141_204_74
   Rhea 21016, 21017; KEGG R00485; MetaNetX MNXR96056

6. Aspartate racemase, EC 5.1.1.13
   D-Aspartate <=> L-Aspartate  (cytosol)
   Genes: k141_2271_31
   Rhea 14973, 14974; KEGG R00491; MetaNetX MNXR96097

7. Asparagine synthase (glutamine-hydrolysing), EC 6.3.5.4
   L-Aspartate + ATP + L-Glutamine + H2O => AMP + L-Asparagine + L-Glutamate + H+ + Diphosphate  (cytosol)
   Genes: k141_1574_4 or k141_1691_29 or k141_61_5
   Rhea 12228, 12229; KEGG R00578; MetaNetX MNXR96059

8. L-asparaginase, EC 3.5.1.1, 3.5.1.38, 3.5.5.4
   L-Asparagine + H2O => L-Aspartate + Ammonium  (cytosol)
   Genes: k141_1333_52 or k141_151_13 or k141_1813_10 or k141_204_74 or k141_61_5
   Rhea 21016, 21017; KEGG R00485; MetaNetX MNXR96056

9. Asparagine synthetase, EC 6.3.1.1, 6.3.5.4
   L-Aspartate + ATP + Ammonium => AMP + L-Asparagine + H+ + Diphosphate  (cytosol)
   Genes: k141_151_13 or k141_1691_29 or k141_72_4
   Rhea 11372, 11373; KEGG R00483; MetaNetX MNXR96060

10. L-aspartate oxidase, EC 1.4.3.16, 1.4.3.2
   L-Aspartate + H2O + O2 => Hydrogen peroxide + Ammonium + Oxaloacetate  (cytosol)
   Genes: k141_2301_56
   Rhea 19025, 19026; KEGG R00357; MetaNetX MNXR96088

11. L-aspartase, EC 4.3.1.1
   L-Aspartate => Fumarate + Ammonium  (cytosol)
   Genes: k141_158_61 or k141_566_1
   Rhea 16601, 16602; KEGG R00490; MetaNetX MNXR96099